Histidine Degradation in Paraburkholderia xenovorans LB400
Subsystem of Burkholderia xenovorans LB400 SEED model (ModelSEED/ProjectNotebooks), a genome-scale metabolic model of Paraburkholderia xenovorans LB400. It holds 5 reactions and 5 genes.

- H2O + 4-Imidazolone-5-propanoate => N-Formimino-L-glutamate in the cytosol. 4-imidazolone-5-propanoate amidohydrolase (EC 3.5.2.7), encoded by peg.7713.
- H2O + N-Formimino-L-glutamate <=> NH3 + N-Formyl-L-glutamate in the cytosol. N-Formimino-L-glutamate iminohydrolase (EC 3.5.3.13), encoded by peg.7712.
- H2O + N-Formyl-L-glutamate <=> L-Glutamate + Formate in the cytosol. N-Formyl-L-glutamate amidohydrolase (EC 3.5.1.68), encoded by peg.7711.
- 4-Imidazolone-5-propanoate <=> H2O + Urocanate in the cytosol. 4,5-Dihydro-4-oxo-5-imidazolepropanoate hydro-lyase (EC 4.2.1.49), encoded by peg.7715.
- L-Histidine => NH3 + Urocanate in the cytosol. L-Histidine ammonia-lyase (EC 4.3.1.3), encoded by peg.7717.